MegaModel for ASV00136;seqs=217325;samples=295 from 1 members (ModelSEED/MicrobiomeNotebooks): Nucleotide interconversion
Organism: an organism or community that the file does not name
3 reactions and 4 genes.
The model file names no subsystems; reactions are grouped by the subsystem or pathway that their identifiers have in BiGG, VMH, KEGG or MetaCyc, so a group may be only a fragment of its pathway.

1. ITPcytidine 5-phosphotransferase (CYTDK3), EC 2.7.4.14
   Cytidine + ITP(3-) -> IDP(3-) + CMP + H+  (cytosol)
   Genes: RBATCC27255_RS10075 or RBATCC27255_RS01485 or RBATCC27255_RS06575

2. uridylate kinase (UMP) (URIDK1), EC 2.7.4.22
   ATP + UMP -> ADP + UDP  (cytosol)

3. ATP:AMP Phosphotransferase Ec:2.7.4.11 (r0345)
   dAMP(2-) + ATP <-> ADP + dADP  (cytosol)
   Genes: RBATCC27255_RS00470